Pentose and glucuronate interconversions in Corynebacterium pseudotuberculosis
Subsystem of 1719.86 (emmamglass/PATHGENN), a genome-scale metabolic model of Corynebacterium pseudotuberculosis. It holds 3 reactions and 4 genes.
The model file names no subsystems; reactions are grouped by the subsystem or pathway that their identifiers have in BiGG, VMH, KEGG or MetaCyc, so a group may be only a fragment of its pathway.
Gene identifiers with a prefix, such as csq:CSCA_4464, appear to be sequence matches in KEGG and can belong to other species.

1. 2-Dehydro-3-Deoxy-D-Pentonate Glycolaldehyde-Lyase (Pyruvate-Forming), EC 4.1.2.28
   2-Dehydro-3-deoxy-D-xylonate ⇌ Glycolaldehyde + Pyruvate  (cytosol)
   Genes: csq:CSCA_4464 or pbs:Plabr_4231

2. 2-Dehydro-3-deoxy-D-gluconate:NAD+ 5-oxidoreductase, EC 1.1.1.125, 1.1.1.127
   2-keto-3-deoxygluconate + NAD ⇌ 2,5-Diketo-3-deoxy-D-gluconate + NADH + H+  (cytosol)
   Genes: spoa:EQM13_05535

3. GALU, EC 2.7.7.9
   UTP + Glucose-1-phosphate ⇌ PPi + UDP-glucose  (cytosol)
   Genes: cpl:Cp3995_0679

Genes: csq:CSCA_4464, pbs:Plabr_4231, spoa:EQM13_05535, cpl:Cp3995_0679